GCA_030296915.1 (dienerlab/2026_strain_course): ATP biosynthesis
Organism: an organism or community that the file does not name
3 reactions and 5 genes.

- H2O + ATP → Phosphate + H+ + ADP in the cytosol. ATP phosphohydrolase (protein-secreting) (EC 7.1.2.2), encoded by AP028031_1_374 or AP028031_1_405 or AP028031_1_68 or AP028031_1_1278 or AP028031_1_1512. KEGG R00086; MetaNetX MNXR96131.
- Phosphate [cytosol] + ADP [cytosol] + 4 H+ [extracellular space] → H2O [cytosol] + 3 H+ [cytosol] + ATP [cytosol]. F(1)-ATPase (EC 7.1.2.2), encoded by AP028031_1_374 or AP028031_1_405 or AP028031_1_68. MetaNetX MNXR96136.
- H2O [cytosol] + 2 H+ [cytosol] + ATP [cytosol] → Phosphate [cytosol] + ADP [cytosol] + 3 H+ [extracellular space]. ATP synthase (three protons for one ATP) (EC 7.1.2.2), encoded by AP028031_1_374 or AP028031_1_405 or AP028031_1_68.